# Metabolic pathways - Ruminococcus gauvreauii (part 5 of 5)
KEGG pathway rgv01100
Organism: Ruminococcus gauvreauii (Prokaryotes > Bacteria > Clostridia > Ruminococcus)
Projected from a reference pathway through KEGG orthologs, so not all of it need apply to this organism.

[Further reactions]
* Nicotinate D-ribonucleoside <=> Nicotinate. Nicotinate D-ribonucleoside + Orthophosphate <=> Nicotinate + alpha-D-Ribose 1-phosphate + H+ (R02295, EC 2.4.2.1). Catalysed by purine-nucleoside phosphorylase: NQ502_16400.
* NAD+ <=> Nicotinamide. NAD+ + Histone N6-acetyl-L-lysine + H2O <=> Nicotinamide + Histone-L-lysine + O-Acetyl-ADP-ribose + H+ (R10633, EC 2.3.1.286). Catalysed by NAD-dependent protein deacetylase/lipoamidase: NQ502_12625.
* NAD+ <=> Nicotinamide. NAD+ + Protein N6-acetyl-L-lysine + H2O <=> Nicotinamide + Protein lysine + O-Acetyl-ADP-ribose + H+ (R10634, EC 2.3.1.286). Catalysed by NAD-dependent protein deacetylase/lipoamidase: NQ502_12625.
* dGDP <=> dGTP. dGTP + Pyruvate <=> dGDP + Phosphoenolpyruvate (R01858, EC 2.7.1.40). Catalysed by pyruvate kinase: pyk.
* dGDP <=> dGMP. ATP + dGMP <=> ADP + dGDP (R02090, EC 2.7.4.8). Catalysed by guanylate kinase: gmk.
* dCDP <=> dCMP. ATP + dCMP <=> ADP + dCDP (R01665, EC 2.7.4.25). Catalysed by CMP/dCMP kinase: cmk.
* L-Alanine <=> Pyruvate. L-Alanine + NAD+ + H2O <=> Pyruvate + Ammonia + NADH + H+ (R00396, EC 1.4.1.1). Catalysed by alanine dehydrogenase: ald (NQ502_10955).
* L-Alanine <=> D-Alanine (R00401, EC 5.1.1.1). Catalysed by alanine racemase: alr (NQ502_00190).
* Formylmethanofuran <=> Formate. Formylmethanofuran + H2O <=> Formate + Methanofuran (R08060, EC 1.2.7.12). Catalysed by formylmethanofuran dehydrogenase subunit E: NQ502_11075.
* D-Arginine <=> 5-Guanidino-2-oxopentanoate. D-Arginine + 2-Oxo acid <=> 5-Guanidino-2-oxopentanoate + D-Amino acid (R02924, EC 2.6.1.21). Catalysed by D-alanine transaminase: NQ502_06370.
* Indole <=> L-Tryptophan. L-Serine + Indole <=> L-Tryptophan + H2O (R00674, EC 4.2.1.20). Catalysed by tryptophan synthase alpha chain: trpA; tryptophan synthase beta chain: trpB; tryptophan synthase beta chain: NQ502_05835.
* O-Phospho-L-serine <=> L-Cysteine. O-Phospho-L-serine + Hydrogen sulfide <=> L-Cysteine + Orthophosphate (R07274, EC 2.5.1.47). Catalysed by cysteine synthase: cysK.
* Thymine <=> Thymidine. Thymidine + Orthophosphate <=> Thymine + 2-Deoxy-D-ribose 1-phosphate (R01570, EC 2.4.2.2). Catalysed by pyrimidine-nucleoside phosphorylase: NQ502_04480.
* dTTP <=> dTMP. dTTP + H2O <=> dTMP + Diphosphate (R11323, EC 3.6.1.9, 3.6.1.-). Catalysed by nucleoside triphosphate diphosphatase: NQ502_11920; nucleoside triphosphate pyrophosphatase: NQ502_02760.
* Thymidine <=> dTMP. dTMP + H2O <=> Thymidine + Orthophosphate (R01569, EC 3.1.3.5). Catalysed by 5'-nucleotidase: NQ502_17815.
* Biotin <=> Biotinyl-5'-AMP. ATP + Biotin <=> Diphosphate + Biotinyl-5'-AMP (R01074, EC 6.3.4.15). Catalysed by BirA family transcriptional regulator, biotin operon repressor / biotin---[acetyl-CoA-carboxylase] ligase: NQ502_09775.
* Biotinyl-5'-AMP <=> Holo-[carboxylase]. Biotinyl-5'-AMP + Apo-[carboxylase] <=> AMP + Holo-[carboxylase] (R05145, EC 6.3.4.15). Catalysed by BirA family transcriptional regulator, biotin operon repressor / biotin---[acetyl-CoA-carboxylase] ligase: NQ502_09775.
* Maltose <=> D-Glucose. Amylose + n D-Glucose <=> n Maltose (R05196, EC 2.4.1.25). Catalysed by 4-alpha-glucanotransferase: malQ.
* Naringenin <=> Naringenin 7-O-beta-D-glucoside. Naringenin 7-O-beta-D-glucoside + H2O <=> Naringenin + beta-D-Glucose (R13081, EC 3.2.1.21). Catalysed by beta-glucosidase: NQ502_13050.
* N-Acetylneuraminate <=> N-Acetyl-D-mannosamine. N-Acetylneuraminate <=> N-Acetyl-D-mannosamine + Pyruvate (R01811, EC 4.1.3.3). Catalysed by N-acetylneuraminate lyase: NQ502_15045.
* (S)-4-Hydroxymandelonitrile <=> Dhurrin. Dhurrin + H2O <=> (S)-4-Hydroxymandelonitrile + beta-D-Glucose (R10035, EC 3.2.1.21). Catalysed by beta-glucosidase: NQ502_13050.
* S-(Hydroxymethyl)glutathione <=> S-Formylglutathione. S-(Hydroxymethyl)glutathione + NAD+ <=> S-Formylglutathione + NADH + H+ (R06983, EC 1.1.1.284). Catalysed by S-(hydroxymethyl)glutathione dehydrogenase / alcohol dehydrogenase: NQ502_03820.
* Methylamine <=> N-Methyl-L-glutamate. Methylamine + L-Glutamate <=> Ammonia + N-Methyl-L-glutamate (R01586, EC 2.1.1.21). Catalysed by methylamine---glutamate N-methyltransferase subunit C: NQ502_14135.
* Propanoate <=> Propanoyl-CoA. Acetyl-CoA + Propanoate <=> Acetate + Propanoyl-CoA (R00928, EC 2.8.3.1). Catalysed by propionate CoA-transferase: NQ502_02315.
* Propanoate <=> Propanoyl phosphate. ATP + Propanoate <=> ADP + Propanoyl phosphate (R01353, EC 2.7.2.1). Catalysed by acetate kinase: NQ502_01705.
* D-Tagatose 6-phosphate <=> D-Tagatose 1,6-bisphosphate. D-Tagatose 6-phosphate + ATP <=> D-Tagatose 1,6-bisphosphate + ADP (R03236, EC 2.7.1.11). Catalysed by 6-phosphofructokinase 1: pfkA; ATP-dependent phosphofructokinase / diphosphate-dependent phosphofructokinase: NQ502_05075, NQ502_16840.
* D-Tagatose 1,6-bisphosphate <=> D-Glyceraldehyde 3-phosphate. D-Tagatose 1,6-bisphosphate <=> Glycerone phosphate + D-Glyceraldehyde 3-phosphate (R01069, EC 4.1.2.40). Catalysed by tagatose 1,6-diphosphate aldolase GatY/KbaY: NQ502_08325, NQ502_15755.
* D-Tagatose 6-phosphate <=> D-Tagatose 1,6-bisphosphate. CTP + D-Tagatose 6-phosphate <=> CDP + D-Tagatose 1,6-bisphosphate (R03237, EC 2.7.1.11). Catalysed by 6-phosphofructokinase 1: pfkA.
* D-Tagatose 6-phosphate <=> D-Tagatose 1,6-bisphosphate. UTP + D-Tagatose 6-phosphate <=> UDP + D-Tagatose 1,6-bisphosphate (R03238, EC 2.7.1.11). Catalysed by 6-phosphofructokinase 1: pfkA.
* D-Tagatose 6-phosphate <=> D-Tagatose 1,6-bisphosphate. ITP + D-Tagatose 6-phosphate <=> IDP + D-Tagatose 1,6-bisphosphate (R03239, EC 2.7.1.11). Catalysed by 6-phosphofructokinase 1: pfkA.
* Glycerone <=> Glycerol. Glycerol + NAD+ <=> Glycerone + NADH + H+ (R01034, EC 1.1.1.6). Catalysed by glycerol dehydrogenase: NQ502_09345.
* Agmatine <=> N-Carbamoylputrescine. Agmatine + H2O <=> N-Carbamoylputrescine + Ammonia (R01416, EC 3.5.3.12). Catalysed by agmatine deiminase: aguA (NQ502_03645).
* N-Carbamoylputrescine <=> Putrescine. N-Carbamoylputrescine + H2O <=> Putrescine + CO2 + Ammonia (R01152, EC 3.5.1.53). Catalysed by N-carbamoylputrescine amidase: aguB (NQ502_03640).
* 4-Aminobutyraldehyde <=> 4-Aminobutanoate. 4-Aminobutyraldehyde + NADP+ + H2O <=> 4-Aminobutanoate + NADPH + H+ (R01986, EC 1.2.1.3). Catalysed by aldehyde dehydrogenase (NAD+): NQ502_14925.
* 4-Aminobutyraldehyde <=> 4-Aminobutanoate. 4-Aminobutyraldehyde + NAD+ + H2O <=> 4-Aminobutanoate + NADH + H+ (R02549, EC 1.2.1.3). Catalysed by aldehyde dehydrogenase (NAD+): NQ502_14925.
* Agmatine <=> N1-[(S)-3-amino-3-carboxypropyl]agmatine. N1-[(S)-3-amino-3-carboxypropyl]agmatine + NADP+ + H2O <=> Agmatine + L-Aspartate 4-semialdehyde + NADPH + H+ (R13291, EC 1.5.1.55). Catalysed by carboxyaminopropylagmatine dehydrogenase: NQ502_03655.
* N1-[(S)-3-amino-3-carboxypropyl]agmatine <=> N1-(3-Aminopropyl)agmatine. N1-[(S)-3-amino-3-carboxypropyl]agmatine <=> N1-(3-Aminopropyl)agmatine + CO2 (R13284, EC 4.1.1.127). Catalysed by carboxyaminopropylagmatine decarboxylase: nspC (NQ502_03650).
* 3,4-Dihydroxymandelaldehyde <=> 3,4-Dihydroxyphenylethyleneglycol. 3,4-Dihydroxyphenylethyleneglycol + NAD+ <=> 3,4-Dihydroxymandelaldehyde + NADH + H+ (R04880, EC 1.1.1.1). Catalysed by S-(hydroxymethyl)glutathione dehydrogenase / alcohol dehydrogenase: NQ502_03820.
* UDP-L-arabinose <=> UDP-L-arabinofuranose (R09009, EC 5.4.99.9). Catalysed by UDP-galactopyranose mutase: glf.
* sn-Glycerol 3-phosphate <=> Glycerone phosphate. sn-Glycerol 3-phosphate + NAD+ <=> Glycerone phosphate + NADH + H+ (R00842, EC 1.1.1.94). Catalysed by glycerol-3-phosphate dehydrogenase (NAD(P)+): NQ502_01540.
* sn-Glycerol 3-phosphate <=> Glycerone phosphate. sn-Glycerol 3-phosphate + NADP+ <=> Glycerone phosphate + NADPH + H+ (R00844, EC 1.1.1.94). Catalysed by glycerol-3-phosphate dehydrogenase (NAD(P)+): NQ502_01540.
* sn-Glycerol 3-phosphate <=> Glycerol. ATP + Glycerol <=> ADP + sn-Glycerol 3-phosphate (R00847, EC 2.7.1.30). Catalysed by glycerol kinase: glpK (NQ502_01205), glpK (NQ502_09665).
* sn-Glycerol 3-phosphate <=> Glycerone phosphate. sn-Glycerol 3-phosphate + FAD <=> Glycerone phosphate + FADH2 (R00848, EC 1.1.5.3). Catalysed by glycerol-3-phosphate dehydrogenase: NQ502_01220.
* 1,2-Diacyl-sn-glycerol <=> 1,2-Diacyl-3-alpha-D-glucosyl-sn-glycerol. UDP-glucose + 1,2-Diacyl-sn-glycerol <=> UDP + 1,2-Diacyl-3-alpha-D-glucosyl-sn-glycerol (R10850, EC 2.4.1.337). Catalysed by 1,2-diacylglycerol 3-alpha-glucosyltransferase: NQ502_16010.
* N-Acetyl-D-glucosamine 6-phosphate <=> N-Acetyl-D-mannosamine 6-phosphate (R02087, EC 5.1.3.9). Catalysed by N-acylglucosamine-6-phosphate 2-epimerase: NQ502_15040.
* Ethanolamine <=> Acetaldehyde. Ethanolamine <=> Acetaldehyde + Ammonia (R00749, EC 4.3.1.7). Catalysed by ethanolamine ammonia-lyase large subunit: NQ502_05410, NQ502_07605; ethanolamine ammonia-lyase small subunit: eutC (NQ502_05405), eutC (NQ502_07600); ethanolamine utilization protein EutA: NQ502_05415, eutA (NQ502_07610).
* CDP-diacylglycerol <=> Phosphatidylglycerophosphate. CDP-diacylglycerol + sn-Glycerol 3-phosphate <=> CMP + Phosphatidylglycerophosphate (R01801, EC 2.7.8.5). Catalysed by CDP-diacylglycerol---glycerol-3-phosphate 3-phosphatidyltransferase: pgsA (NQ502_00250).
* Phosphatidylglycerophosphate <=> Phosphatidylglycerol. Phosphatidylglycerophosphate + H2O <=> Phosphatidylglycerol + Orthophosphate (R02029, EC 3.1.3.27). Catalysed by phosphatidylglycerophosphatase: NQ502_14305.
* Cardiolipin <=> Phosphatidylglycerol. 2 Phosphatidylglycerol <=> Cardiolipin + Glycerol (R07390, EC 2.7.8.-). Catalysed by cardiolipin synthase A/B: cls (NQ502_15960).
* D-Glucose 6-phosphate <=> D-Glucose. ATP + D-Glucose <=> ADP + D-Glucose 6-phosphate (R00299, EC 2.7.1.2). Catalysed by glucokinase: NQ502_12240.
* D-Glucose 6-phosphate <=> D-Fructose 6-phosphate (R00771, EC 5.3.1.9). Catalysed by glucose-6-phosphate isomerase: NQ502_06500.
* D-Ornithine <=> 5-Amino-2-oxopentanoic acid. D-Ornithine + 2-Oxo acid <=> 5-Amino-2-oxopentanoic acid + D-Amino acid (R02459, EC 2.6.1.21). Catalysed by D-alanine transaminase: NQ502_06370.
* Cys-Gly <=> Glycine + L-Cysteine. Cys-Gly + H2O <=> L-Cysteine + Glycine (R00899, EC 3.4.13.-). Catalysed by dipeptidase D: NQ502_00900.
* R-S-Cysteinylglycine <=> S-Substituted L-cysteine. R-S-Cysteinylglycine + H2O <=> S-Substituted L-cysteine + Glycine (R04951, EC 3.4.13.-). Catalysed by dipeptidase D: NQ502_00900.
* Nitroalkane <=> Nitrite. Ethylnitronate + Oxygen + Reduced FMN <=> Acetaldehyde + Nitrite + FMN + H2O (R00025, EC 1.13.12.16). Catalysed by nitronate monooxygenase: NQ502_11720.
* (R,R)-Tartaric acid <=> Oxaloacetate. (R,R)-Tartaric acid <=> Oxaloacetate + H2O (R00339, EC 4.2.1.32). Catalysed by L(+)-tartrate dehydratase alpha subunit: ttdA (NQ502_13015); L(+)-tartrate dehydratase beta subunit: ttdB (NQ502_13020).
* L-Asparagine <=> L-Aspartate. ATP + L-Aspartate + Ammonia <=> AMP + Diphosphate + L-Asparagine (R00483, EC 6.3.1.1). Catalysed by aspartate--ammonia ligase: asnA (NQ502_06245).
* L-Asparagine <=> L-Aspartate. ATP + L-Aspartate + L-Glutamine + H2O <=> AMP + Diphosphate + L-Asparagine + L-Glutamate (R00578, EC 6.3.5.4). Catalysed by asparagine synthase (glutamine-hydrolysing): asnB (NQ502_03765), asnB (NQ502_14185).
* ITP <=> IMP. ITP + H2O <=> IMP + Diphosphate (R00720, EC 3.6.1.66). Catalysed by XTP/dITP diphosphohydrolase: NQ502_05885; nucleoside triphosphate diphosphatase: NQ502_11920.
* Ethanol <=> Acetaldehyde. Ethanol + NAD+ <=> Acetaldehyde + NADH + H+ (R00754, EC 1.1.1.1). Catalysed by S-(hydroxymethyl)glutathione dehydrogenase / alcohol dehydrogenase: NQ502_03820.
* Dolichyl phosphate D-mannose <=> GDP-mannose + Dolichyl phosphate. GDP-mannose + Dolichyl phosphate <=> GDP + Dolichyl phosphate D-mannose (R01009, EC 2.4.1.83). Catalysed by dolichol-phosphate mannosyltransferase: NQ502_07960.
* D-Ribose <=> D-Ribose 5-phosphate. ATP + D-Ribose <=> ADP + D-Ribose 5-phosphate (R01051, EC 2.7.1.15). Catalysed by ribokinase: rbsK (NQ502_08740), rbsK (NQ502_08825), NQ502_15890.
* ADP-ribose <=> D-Ribose 5-phosphate. ADP-ribose + H2O <=> AMP + D-Ribose 5-phosphate (R01054, EC 3.6.1.13, 3.6.1.-). Catalysed by ADP-ribose diphosphatase: NQ502_06165.
* Butanal <=> Butanoyl-CoA. Butanal + CoA + NAD+ <=> Butanoyl-CoA + NADH + H+ (R01172, EC 1.2.1.10). Catalysed by acetaldehyde dehydrogenase (acetylating): NQ502_05390, NQ502_07585.
* O-Acetyl-L-homoserine <=> L-Homocysteine. O-Acetyl-L-homoserine + Hydrogen sulfide <=> L-Homocysteine + Acetate (R01287, EC 2.5.1.49). Catalysed by O-acetylhomoserine (thiol)-lyase: NQ502_03045, NQ502_04910.
* Cob(I)alamin <=> Cobamide coenzyme. ATP + Cob(I)alamin <=> Triphosphate + Cobamide coenzyme (R01492, EC 2.5.1.154, 2.5.1.17). Catalysed by ethanolamine utilization cobalamin adenosyltransferase: NQ502_05380, NQ502_07570; cob(I)alamin adenosyltransferase: NQ502_09400.
* Deoxycytidine <=> dCMP. dCMP + H2O <=> Deoxycytidine + Orthophosphate (R01664, EC 3.1.3.5). Catalysed by 5'-nucleotidase: NQ502_17815.
* (R)-S-Lactoylglutathione <=> (R)-Lactate. (R)-S-Lactoylglutathione + H2O <=> Glutathione + (R)-Lactate (R01736, EC 3.1.2.6). Catalysed by hydroxyacylglutathione hydrolase: NQ502_17330.
* O-Acetyl-L-homoserine <=> L-Homoserine. Acetyl-CoA + L-Homoserine <=> CoA + O-Acetyl-L-homoserine (R01776, EC 2.3.1.31). Catalysed by homoserine O-succinyltransferase/O-acetyltransferase: metA.
* O-Acetyl-L-homoserine <=> L-Homocysteine. O-Acetyl-L-homoserine + Thiosulfate + Thioredoxin + H+ <=> L-Homocysteine + Sulfite + Thioredoxin disulfide + Acetate (R02026). Catalysed by O-acetylhomoserine (thiol)-lyase: NQ502_03045, NQ502_04910.
* Imidazole-4-acetaldehyde <=> Imidazole-4-acetate. Imidazole-4-acetaldehyde + NAD+ + H2O <=> Imidazole-4-acetate + NADH + H+ (R04065, EC 1.2.1.3). Catalysed by aldehyde dehydrogenase (NAD+): NQ502_14925.
* (S)-Lactaldehyde <=> Methylglyoxal. (S)-Lactaldehyde + NADP+ <=> Methylglyoxal + NADPH + H+ (R02260, EC 1.1.1.283). Catalysed by methylglyoxal/glyoxal reductase: NQ502_01535, NQ502_13500.
* (S)-Lactaldehyde <=> Methylglyoxal. (S)-Lactaldehyde + NAD+ <=> Methylglyoxal + NADH + H+ (R10715, EC 1.1.1.6). Catalysed by glycerol dehydrogenase: NQ502_09345.
* Nicotinamide-beta-riboside <=> Nicotinamide. Nicotinamide-beta-riboside + Orthophosphate <=> Nicotinamide + alpha-D-Ribose 1-phosphate (R02294, EC 2.4.2.1). Catalysed by purine-nucleoside phosphorylase: NQ502_16400.
* Nicotinamide-beta-riboside <=> Nicotinamide D-ribonucleotide. Nicotinamide D-ribonucleotide + H2O <=> Nicotinamide-beta-riboside + Orthophosphate (R02323, EC 3.1.3.5). Catalysed by 5'-nucleotidase: NQ502_17815.
* Nicotinamide D-ribonucleotide <=> NAD+. NAD+ + H2O <=> AMP + Nicotinamide D-ribonucleotide (R00103, EC 3.6.1.22, 3.6.1.9). Catalysed by NAD+ diphosphatase: nudC; nucleoside triphosphate diphosphatase: NQ502_11920.
* Deoxycytidine <=> Deoxyuridine. Deoxycytidine + H2O <=> Deoxyuridine + Ammonia (R02485, EC 3.5.4.5). Catalysed by cytidine deaminase: NQ502_04485.
* Deoxyuridine <=> dUMP. dUMP + H2O <=> Deoxyuridine + Orthophosphate (R02102, EC 3.1.3.5). Catalysed by 5'-nucleotidase: NQ502_17815.
* Deoxyuridine <=> Uracil. Deoxyuridine + Orthophosphate <=> Uracil + 2-Deoxy-D-ribose 1-phosphate (R02484, EC 2.4.2.2, 2.4.2.1). Catalysed by pyrimidine-nucleoside phosphorylase: NQ502_04480; purine-nucleoside phosphorylase: NQ502_16400.
* (R)-S-Lactoylglutathione <=> Methylglyoxal. (R)-S-Lactoylglutathione <=> Glutathione + Methylglyoxal (R02530, EC 4.4.1.5). Catalysed by lactoylglutathione lyase: NQ502_19280.
* beta-D-Fructose 6-phosphate <=> alpha-D-Glucose 6-phosphate. alpha-D-Glucose 6-phosphate <=> beta-D-Fructose 6-phosphate (R02740, EC 5.3.1.9). Catalysed by glucose-6-phosphate isomerase: NQ502_06500.
* 2-Deoxy-D-ribose 1-phosphate <=> 2-Deoxy-D-ribose 5-phosphate (R02749, EC 5.4.2.7). Catalysed by phosphopentomutase: NQ502_08985.
* 2-Deoxy-D-ribose 5-phosphate <=> D-Glyceraldehyde 3-phosphate. 2-Deoxy-D-ribose 5-phosphate <=> D-Glyceraldehyde 3-phosphate + Acetaldehyde (R01066, EC 4.1.2.4). Catalysed by deoxyribose-phosphate aldolase: deoC (NQ502_08980).
* 2-Deoxy-D-ribose 5-phosphate <=> Deoxyribose. 2-Deoxy-D-ribose 5-phosphate + ADP <=> Deoxyribose + ATP (R02750, EC 2.7.1.15). Catalysed by ribokinase: rbsK, NQ502_15890.
* 3-Oxoacyl-[acyl-carrier protein] <=> (3R)-3-Hydroxyacyl-[acyl-carrier protein]. (3R)-3-Hydroxyacyl-[acyl-carrier protein] + NADP+ <=> 3-Oxoacyl-[acyl-carrier protein] + NADPH + H+ (R02767, EC 1.1.1.100). Catalysed by 3-oxoacyl-[acyl-carrier protein] reductase: fabG, NQ502_04070, NQ502_11020, NQ502_12870.
* (3R)-3-Hydroxyacyl-[acyl-carrier protein] <=> trans-2,3-Dehydroacyl-[acyl-carrier protein]. (3R)-3-Hydroxyacyl-[acyl-carrier protein] <=> trans-2,3-Dehydroacyl-[acyl-carrier protein] + H2O (R10208, EC 4.2.1.59). Catalysed by 3-hydroxyacyl-[acyl-carrier-protein] dehydratase: fabZ.
* UDP-N-acetylmuramoyl-L-alanine <=> UDP-N-acetylmuramoyl-L-alanyl-D-glutamate. ATP + UDP-N-acetylmuramoyl-L-alanine + D-Glutamate <=> ADP + Orthophosphate + UDP-N-acetylmuramoyl-L-alanyl-D-glutamate (R02783, EC 6.3.2.9). Catalysed by UDP-N-acetylmuramoylalanine--D-glutamate ligase: murD (NQ502_14110).
* UDPMurNAc(oyl-L-Ala-D-gamma-Glu-L-Lys-D-Ala-D-Ala) <=> MurAc(oyl-L-Ala-D-gamma-Glu-L-Lys-D-Ala-D-Ala)-diphospho-undecaprenol. UDPMurNAc(oyl-L-Ala-D-gamma-Glu-L-Lys-D-Ala-D-Ala) + di-trans,poly-cis-Undecaprenyl phosphate <=> UMP + MurAc(oyl-L-Ala-D-gamma-Glu-L-Lys-D-Ala-D-Ala)-diphospho-undecaprenol (R05629, EC 2.7.8.13). Catalysed by phospho-N-acetylmuramoyl-pentapeptide-transferase: mraY.
* MurAc(oyl-L-Ala-D-gamma-Glu-L-Lys-D-Ala-D-Ala)-diphospho-undecaprenol <=> Undecaprenyl-diphospho-N-acetylmuramoyl-(N-acetylglucosamine)-L-alanyl-gamma-D-glutamyl-L-lysyl-D-alanyl-D-alanine. MurAc(oyl-L-Ala-D-gamma-Glu-L-Lys-D-Ala-D-Ala)-diphospho-undecaprenol + UDP-N-acetyl-alpha-D-glucosamine <=> Undecaprenyl-diphospho-N-acetylmuramoyl-(N-acetylglucosamine)-L-alanyl-gamma-D-glutamyl-L-lysyl-D-alanyl-D-alanine + UDP (R05662, EC 2.4.1.227). Catalysed by UDP-N-acetylglucosamine--N-acetylmuramyl-(pentapeptide) pyrophosphoryl-undecaprenol N-acetylglucosamine transferase: NQ502_06535.
* XTP <=> Xanthosine 5'-phosphate. XTP + H2O <=> Xanthosine 5'-phosphate + Diphosphate (R02720, EC 3.6.1.66). Catalysed by XTP/dITP diphosphohydrolase: NQ502_05885.
* Pantetheine <=> Pantetheine 4'-phosphate. ATP + Pantetheine <=> ADP + Pantetheine 4'-phosphate (R02971, EC 2.7.1.33). Catalysed by type III pantothenate kinase: NQ502_03070.
* Vinylacetyl-CoA <=> Crotonoyl-CoA (R03031, EC 5.3.3.3). Catalysed by 4-hydroxybutyryl-CoA dehydratase / vinylacetyl-CoA-Delta-isomerase: NQ502_13955, NQ502_18195.
* 3-Mercaptolactate <=> Mercaptopyruvate. 3-Mercaptolactate + NAD+ <=> Mercaptopyruvate + NADH + H+ (R03104, EC 1.1.1.27). Catalysed by L-lactate dehydrogenase: NQ502_02830.
* UDP-N-acetylmuramoyl-L-alanine <=> UDP-N-acetylmuramate. ATP + UDP-N-acetylmuramate + L-Alanine <=> ADP + Orthophosphate + UDP-N-acetylmuramoyl-L-alanine (R03193, EC 6.3.2.8). Catalysed by UDP-N-acetylmuramate--alanine ligase: murC (NQ502_05270).
* 4-Trimethylammoniobutanal <=> 4-Trimethylammoniobutanoate. 4-Trimethylammoniobutanal + NAD+ + H2O <=> 4-Trimethylammoniobutanoate + NADH + H+ (R03283, EC 1.2.1.3). Catalysed by aldehyde dehydrogenase (NAD+): NQ502_14925.
* 2-Carboxy-2,5-dihydro-5-oxofuran-2-acetate <=> 2-Oxo-2,3-dihydrofuran-5-acetate. 2-Carboxy-2,5-dihydro-5-oxofuran-2-acetate <=> 2-Oxo-2,3-dihydrofuran-5-acetate + CO2 (R03470, EC 4.1.1.44). Catalysed by 4-carboxymuconolactone decarboxylase: NQ502_04750.
* Carbamate <=> Carbamoyl phosphate. ATP + Carbamate <=> ADP + Carbamoyl phosphate (R01395, EC 2.7.2.2, 6.3.5.5). Catalysed by carbamate kinase: NQ502_13810; carbamoyl-phosphate synthase large subunit: carB; carbamoyl-phosphate synthase small subunit: NQ502_13795.
* D-Allose 6-phosphate <=> D-Allulose 6-phosphate (R09030, EC 5.3.1.6). Catalysed by ribose 5-phosphate isomerase B: rpiB.
* Glutaminyl-tRNA <=> L-Glutamine. ATP + L-Glutamine + tRNA(Gln) <=> AMP + Diphosphate + Glutaminyl-tRNA (R03652, EC 6.1.1.18). Catalysed by glutaminyl-tRNA synthetase: NQ502_14885.
* Phylloquinone <=> Phylloquinol. Phylloquinone + NADH + H+ <=> Phylloquinol + NAD+ (R03816, EC 1.6.5.2). Catalysed by NAD(P)H dehydrogenase (quinone): NQ502_02645.
* Glutaminyl-tRNA <=> L-Glutamyl-tRNA(Gln). Glutaminyl-tRNA + L-Glutamate + Orthophosphate + ADP <=> L-Glutamyl-tRNA(Gln) + L-Glutamine + ATP + H2O (R03905, EC 6.3.5.7). Catalysed by aspartyl-tRNA(Asn)/glutamyl-tRNA(Gln) amidotransferase subunit A: gatA (NQ502_06230); aspartyl-tRNA(Asn)/glutamyl-tRNA(Gln) amidotransferase subunit B: gatB (NQ502_06225); aspartyl-tRNA(Asn)/glutamyl-tRNA(Gln) amidotransferase subunit C: gatC (NQ502_06235).
* 2-Aminoethylphosphonate <=> Phosphonoacetaldehyde. 2-Aminoethylphosphonate + Pyruvate <=> Phosphonoacetaldehyde + L-Alanine (R04152, EC 2.6.1.37). Catalysed by 2-aminoethylphosphonate-pyruvate transaminase: phnW (NQ502_16435).
* 2-Methylbut-2-enoyl-CoA <=> (S)-2-Methylbutanoyl-CoA. (S)-2-Methylbutanoyl-CoA + Acceptor <=> 2-Methylbut-2-enoyl-CoA + Reduced acceptor (R03172, EC 1.3.8.1). Catalysed by butyryl-CoA dehydrogenase: NQ502_18165, NQ502_18180.
* Phenylpropanoate <=> trans-Cinnamate. Phenylpropanoate + NAD+ <=> trans-Cinnamate + NADH + H+ (R02252, EC 1.3.1.31). Catalysed by 2-enoate reductase: NQ502_17495.
* 5-Hydroxyindoleacetaldehyde <=> 5-Hydroxyindoleacetate. 5-Hydroxyindoleacetaldehyde + NAD+ + H2O <=> 5-Hydroxyindoleacetate + H+ + NADH (R04903, EC 1.2.1.3). Catalysed by aldehyde dehydrogenase (NAD+): NQ502_14925.
* L-Selenocystathionine <=> Selenohomocysteine. L-Selenocystathionine + H2O <=> Selenohomocysteine + Ammonia + Pyruvate (R04941, EC 4.4.1.13). Catalysed by cysteine-S-conjugate beta-lyase: NQ502_17540.
* Selenohomocysteine <=> L-Selenomethionine. Selenohomocysteine + 5-Methyltetrahydropteroyltri-L-glutamate <=> L-Selenomethionine + Tetrahydropteroyltri-L-glutamate (R09365, EC 2.1.1.13). Catalysed by 5-methyltetrahydrofolate--homocysteine methyltransferase: NQ502_03960, NQ502_14455.
* L-Selenomethionine <=> Selenomethionyl-tRNA(Met). ATP + L-Selenomethionine + tRNA(Met) <=> AMP + Diphosphate + Selenomethionyl-tRNA(Met) (R04773, EC 6.1.1.10). Catalysed by methionyl-tRNA synthetase: metG (NQ502_09485).
* trans-3-Chloroacrylic acid <=> trans-3-Chloroallyl aldehyde. trans-3-Chloroallyl aldehyde + H2O <=> trans-3-Chloroacrylic acid + 2 H+ (R05237, EC 1.2.1.3). Catalysed by aldehyde dehydrogenase (NAD+): NQ502_14925.
* trans-3-Chloroallyl aldehyde <=> trans-3-Chloro-2-propene-1-ol. trans-3-Chloro-2-propene-1-ol + NAD+ <=> trans-3-Chloroallyl aldehyde + NADH + H+ (R05233, EC 1.1.1.1). Catalysed by S-(hydroxymethyl)glutathione dehydrogenase / alcohol dehydrogenase: NQ502_03820.
* cis-3-Chloroacrylic acid <=> cis-3-Chloroallyl aldehyde. cis-3-Chloroallyl aldehyde + H2O <=> cis-3-Chloroacrylic acid + 2 H+ (R05238, EC 1.2.1.3). Catalysed by aldehyde dehydrogenase (NAD+): NQ502_14925.
* cis-3-Chloroallyl aldehyde <=> cis-3-Chloro-2-propene-1-ol. cis-3-Chloro-2-propene-1-ol + NAD+ <=> cis-3-Chloroallyl aldehyde + NADH + H+ (R05234, EC 1.1.1.1). Catalysed by S-(hydroxymethyl)glutathione dehydrogenase / alcohol dehydrogenase: NQ502_03820.
* Chloroacetic acid <=> Chloroacetaldehyde. Chloroacetaldehyde + NAD+ + H2O <=> Chloroacetic acid + NADH + H+ (R05286, EC 1.2.1.3). Catalysed by aldehyde dehydrogenase (NAD+): NQ502_14925.
* Cobalt-precorrin 3 <=> Cobalt-precorrin 4. Cobalt-precorrin 3 + S-Adenosyl-L-methionine <=> Cobalt-precorrin 4 + S-Adenosyl-L-homocysteine (R05809, EC 2.1.1.131). Catalysed by precorrin-3B C17-methyltransferase / cobalt-factor III methyltransferase: cobJ.
* L-Allothreonine <=> Glycine. L-Allothreonine <=> Glycine + Acetaldehyde (R06171, EC 4.1.2.48). Catalysed by threonine aldolase: NQ502_09360.
* 1D-chiro-Inositol <=> 1-Keto-D-chiro-inositol. 1D-chiro-Inositol + NAD+ <=> 1-Keto-D-chiro-inositol + NADH + H+ (R09951, EC 1.1.1.369). Catalysed by myo-inositol 2-dehydrogenase / D-chiro-inositol 1-dehydrogenase: iolG, NQ502_03190, NQ502_05805, NQ502_06305, NQ502_07180, NQ502_13305, NQ502_16065, NQ502_16615.
* 1-Keto-D-chiro-inositol <=> 2,4,6/3,5-Pentahydroxycyclohexanone (R09952, EC 5.3.99.11). Catalysed by 2-keto-myo-inositol isomerase: NQ502_11405, NQ502_13310.
* Linamarin <=> Acetone cyanohydrin. Linamarin + H2O <=> Acetone cyanohydrin + beta-D-Glucose (R10040, EC 3.2.1.21). Catalysed by beta-glucosidase: NQ502_13050.
* Propane-1,2-diol <=> Hydroxyacetone. Propane-1,2-diol + NAD+ <=> Hydroxyacetone + NADH + H+ (R10717, EC 1.1.1.6). Catalysed by glycerol dehydrogenase: NQ502_09345.
* (S)-2-Aminobutanoate <=> 2-Oxobutanoate. (S)-2-Aminobutanoate + 2-Oxoglutarate <=> 2-Oxobutanoate + L-Glutamate (R10991, EC 2.6.1.42). Catalysed by branched-chain amino acid aminotransferase: NQ502_02445.
* Acyl-[acyl-carrier protein] <=> Acyl phosphate. Acyl-[acyl-carrier protein] + Orthophosphate <=> Acyl phosphate + Acyl-carrier protein (R12240, EC 2.3.1.274). Catalysed by phosphate acyltransferase: plsX (NQ502_01680).
* Daidzin <=> Daidzein. Daidzin + H2O <=> Daidzein + beta-D-Glucose (R13051, EC 3.2.1.21). Catalysed by beta-glucosidase: NQ502_13050.
* Acyl-[acyl-carrier protein] + Malonyl-[acyl-carrier protein] <=> 3-Oxoacyl-[acyl-carrier protein] + CO2 + Acyl-carrier protein (R02768, EC 2.3.1.179). Catalysed by 3-oxoacyl-[acyl-carrier-protein] synthase II: fabF.

[Other genes on the map]
* atpE (NQ502_02930): ATP synthase F0 subunit [K02110]
* atpA (NQ502_02915): F0F1 ATP synthase subunit alpha [K02111; EC 7.1.2.2, 7.2.2.1]
* atpD (NQ502_02905): F0F1 ATP synthase subunit beta [K02112; EC 7.1.2.2, 7.2.2.1]
* NQ502_05450: V-type ATP synthase subunit F [K02122]
* NQ502_11285: V-type ATP synthase subunit F [K02122]
* NQ502_05465: V-type ATP synthase subunit K [K02124]
* nagB (NQ502_15070): glucosamine-6-phosphate deaminase [K02564; EC 3.5.99.6]
* NQ502_01055: penicillin-binding transpeptidase domain-containing protein [K05364]
* NQ502_01250: D-alanyl-D-alanine carboxypeptidase [K07258; EC 3.4.16.4]
* vanY-D (NQ502_10120): transpeptidase-like D-Ala-D-Ala carboxypeptidase VanY-D [K07258; EC 3.4.16.4]
* NQ502_09615: M15 family metallopeptidase [K07260; EC 3.4.17.14]
* NQ502_03275: acyl-CoA--6-aminopenicillanic acid acyl-transferase [K19200]

[Modules complete in this genome]
* Lysine biosynthesis, DAP aminotransferase pathway, aspartate => lysine (M00527)
* Valine/isoleucine biosynthesis, pyruvate => valine / 2-oxobutanoate => isoleucine (M00019)
* Cysteine biosynthesis, serine => cysteine (M00021)
* Ornithine biosynthesis, glutamate => ornithine (M00028)
* De novo pyrimidine biosynthesis, glutamine (+ PRPP) => UMP (M00051)
* C1-unit interconversion, prokaryotes (M00140)
* Citrate cycle, first carbon oxidation, oxaloacetate => 2-oxoglutarate (M00010)
* Glycolysis, core module involving three-carbon compounds (M00002)
* PRPP biosynthesis, ribose-5P => PRPP (M00005)
* Glycolysis (Embden-Meyerhof pathway), glucose => pyruvate (M00001)
* Proline biosynthesis, glutamate => proline (M00015)
* Galactose degradation, Leloir pathway, galactose => alpha-D-glucose-1P (M00632)
* UDP-Gal biosynthesis, Gal => UDP-Gal (M00554)
* Isoleucine biosynthesis, threonine => 2-oxobutanoate => isoleucine (M00570)
* Phosphate acetyltransferase-acetate kinase pathway, acetyl-CoA => acetate (M00579)
* Leucine biosynthesis, 2-oxoisovalerate => 2-oxoisocaproate (M00432)
* Fatty acid biosynthesis, elongation (M00083)
* Pyruvate oxidation, pyruvate => acetyl-CoA (M00307)
* Arginine biosynthesis, ornithine => arginine (M00844)
* dTDP-L-Rha biosynthesis, Glc-1P => dTDP-L-Rha (M00793)
* Glycogen biosynthesis, glucose-1P => glycogen/starch (M00854)
* Thiamine salvage pathway, HMP/HET => TMP (M00899)
* UDP-Galf biosynthesis, UDP-Glc => UDP-Galf (M01004)
